One subsystem of model_iCHO2291 (LewisLabUCSD/iCHO3K), a genome-scale metabolic model of an organism or community that the file does not name: 53 reactions and 44 genes.

reaction | equation | compartment | EC | gene rule | PMID
5alpha-Dihydrotestosterone sulfotransferase | 3'-Phosphoadenosine 5'-phosphosulfate; (2R,3S,4R,5R)-5-(6-amino-9H-purin-9-yl)-4-hydroxy-2-({[(sulfonatooxy)phosphinato]oxy}methyl)oxolan-3-yl phosphate + 17beta-hydroxy-5alpha-androstan-3-one => H+ + adenosine 3',5'-bismonophosphate(4-) + 5alpha-Dihydrotestosterone sulfate | cytosol | 2.8.2.2 | (100753164) or (100751624) or (100751331) or (100751913) | -
11-beta-hydroxysteroid dehydrogenase type 1 | H+ + NADPH(-4) + cortisone <=> NADP(-3) + cortisol | endoplasmic reticulum | 1.1.1.146 | 100762502 | -
11-beta-hydroxysteroid dehydrogenase type 2 | H+ + NADH(2-) + cortisone <=> NAD(1-) + cortisol | endoplasmic reticulum | 1.1.1.146 | 100766725 | -
3 alpha-hydroxysteroid dehydrogenase (type 3) | H+ + NADH(2-) + 5alpha-androstane-3,17-dione <=> androsterone + NAD(1-) | endoplasmic reticulum | 1.1.1.62 | 100762147 | -
17-beta-hydroxysteroid dehydrogenase (type 7) | androsterone + H+ + NADPH(-4) + 1.5 O2 => NADP(-3) + 2 H2O + 16alpha-hydroxydehydroepiandrosterone | endoplasmic reticulum | 1.1.1.270 | 100767580 | -
3 alpha-hydroxysteroid dehydrogenase (type 3) | H+ + NADPH(-4) + 5alpha-androstane-3,17-dione <=> androsterone + NADP(-3) | endoplasmic reticulum | 1.1.1.62 | 100762147 | -
UDP-glucuronosyltransferase 1-10 precursor, microsomal | androsterone + UDP-alpha-D-glucuronate(3-) => androsterone 3-glucosiduronic acid + UDP | endoplasmic reticulum | 2.4.1.17 | (100763538) or (100762380) or (100751325) or (100751798) or (100763430) or (103163585) | -
3 beta-hydroxysteroid dehydrogenase/delta 5-->4-isomerase type I | NAD(1-) + pregnenolone => H+ + NADH(2-) + progesterone | endoplasmic reticulum | 1.1.1.145 | (100772588) or (100770922) | -
17-beta-hydroxysteroid dehydrogenase | H+ + NADH(2-) + androst-4-ene-3,17-dione => NAD(1-) + testosterone | endoplasmic reticulum | 1.1.1.62 | 100751897 or 100751291 | -
3 beta-hydroxysteroid dehydrogenase/delta 5-->4-isomerase type I | NAD(1-) + 3beta-hydroxyandrost-5-en-17-one => H+ + NADH(2-) + androst-4-ene-3,17-dione | endoplasmic reticulum | 1.1.1.145 | (100772588) or (100770922) | -
testicular 17-beta-hydroxysteroid dehydrogenase | H+ + NADPH(-4) + androst-4-ene-3,17-dione => NADP(-3) + testosterone | endoplasmic reticulum | 1.1.1.62 | 100767644 | -
aromatase | NADPH(-4) + 2 O2 + testosterone => NADP(-3) + 2 H2O + Estradiol c + Formate | endoplasmic reticulum | 1.14.14.1 | 100769024 | -
cytochrome P450 1B1 | H+ + NADPH(-4) + O2 + Estradiol c => NADP(-3) + H2O + 4,17 dihydroxy estradiol | endoplasmic reticulum | 1.14.14.1 | ((100759241) and (100689241)) or ((100766524) and (100689241)) or ((100751269) and (100689241)) | -
UDP-glucuronosyltransferase 1-10 precursor, microsomal | Estradiol c + UDP-alpha-D-glucuronate(3-) => 17beta-estradiol 3-glucosiduronic acid + UDP | endoplasmic reticulum | 2.4.1.17 | (100755423) or (100762963) | -
cytochrome p450 P450 3A43 | H+ + NADPH(-4) + O2 + testosterone => NADP(-3) + H2O + w hydroxy testosterone; 19-Hydroxytestosterone | endoplasmic reticulum | 1.14.14.1 | 100769024 | -
cytochrome p450 P450 3A7 | H+ + NADPH(-4) + O2 + testosterone => 6 beta hydroxy testosterone + NADP(-3) + H2O | endoplasmic reticulum | 1.14.14.19 | 100766524 | -
3-oxo-5-alpha-steroid 4-dehydrogenase | H+ + NADPH(-4) + testosterone => 17beta-hydroxy-5alpha-androstan-3-one + NADP(-3) | endoplasmic reticulum | 1.3.1.22 | (100761447) or (100766917) or (100770660) | -
UDP-glucuronosyltransferase 1-10 precursor, microsomal | 17beta-hydroxy-5alpha-androstan-3-one + UDP-alpha-D-glucuronate(3-) => 5alpha-Dihydrotestosterone glucuronide + UDP | endoplasmic reticulum | 2.4.1.17 | (100751325) or (103163585) or (100763430) or (100750340) or (100762380) | -
UDP-glucuronosyltransferase 1-10 precursor, microsomal | testosterone + UDP-alpha-D-glucuronate(3-) => UDP + testosterone 3-glucosiduronic acid | endoplasmic reticulum | 2.4.1.17 | (100755423) or (100762380) or (100750340) or (100763538) | -
aromatase | NADPH(-4) + 2 O2 + androst-4-ene-3,17-dione => NADP(-3) + 2 H2O + Estrone cytosol + Formate | endoplasmic reticulum | 1.14.14.1 | 100769024 | -
testicular 17-beta-hydroxysteroid dehydrogenase | H+ + NADPH(-4) + Estrone cytosol => NADP(-3) + Estradiol c | endoplasmic reticulum | 1.1.1.62 | 100767580 | -
17-beta-hydroxysteroid dehydrogenase | H+ + NADH(2-) + Estrone cytosol => NAD(1-) + Estradiol c | endoplasmic reticulum | 1.1.1.62 | 100751897 or 100751291 | -
3 beta-hydroxysteroid dehydrogenase/delta 5-->4-isomerase type I | NAD(1-) + 17alpha-hydroxypregnenolone => H+ + NADH(2-) + 17alpha-hydroxyprogesterone | endoplasmic reticulum | 1.1.1.145 | (100772588) or (100770922) | -
Cytochrome P450 17A1 | NADPH(-4) + O2 + 17alpha-hydroxyprogesterone => NADP(-3) + H2O + androst-4-ene-3,17-dione + acetate | endoplasmic reticulum | 1.14.14.19 | 100758683 and 100689241 | -
3-oxo-5-alpha-steroid 4-dehydrogenase | H+ + NADPH(-4) + androst-4-ene-3,17-dione => NADP(-3) + 5alpha-androstane-3,17-dione | endoplasmic reticulum | 1.3.1.22 | (100761447) or (100766917) or (100770660) | -
Steroid 21-hydroxylase | H+ + NADPH(-4) + O2 + 17alpha-hydroxyprogesterone => 11-deoxycortisol + NADP(-3) + H2O | endoplasmic reticulum | 1.14.14.16 | 100767691 | -
UDP-glucuronosyltransferase 1-10 precursor, microsomal | Estrone cytosol + UDP-alpha-D-glucuronate(3-) => estrone 3-glucosiduronic acid + UDP | endoplasmic reticulum | 2.4.1.17 | 100755423 | -
Cytochrome P450 17A1 | H+ + NADPH(-4) + O2 + progesterone => NADP(-3) + H2O + 17alpha-hydroxyprogesterone | endoplasmic reticulum | 1.14.14.19 | 100758683 | -
Steroid 21-hydroxylase | H+ + NADPH(-4) + O2 + progesterone => 11-deoxycorticosterone + NADP(-3) + H2O | endoplasmic reticulum | 1.14.14.16 | 100767691 | -
3 beta-hydroxysteroid dehydrogenase/delta 5-->4-isomerase type I | NAD(1-) + 17alpha-hydroxypregnenolone => H+ + NADH(2-) + 17alpha-hydroxyprogesterone | cytosol | 1.1.1.145 | (103163008) or (100770922) | -
Cytochrome P450 11A1, mitochondrial [Precursor] | H+ + NADPH(-4) + 2 O2 + cholesterol => 2 H2O + NADP(-3) + 4-methylpentanal + pregnenolone | mitochondrion | 1.14.15.6 | (100752606) and (100773278) and (100751853) | -
Steroid 11-beta-hydroxylase | 11-deoxycorticosterone + H+ + NADPH(-4) + O2 => H2O + NADP(-3) + corticosterone | mitochondrion | 1.14.15.4 | (100768882) or (100773278) or (107977023) or (100771648) | -
Steroid 11-beta-hydroxylase | 11-deoxycortisol + H+ + NADPH(-4) + O2 => H2O + NADP(-3) + cortisol | mitochondrion | 1.14.15.4 | (100768882) or (100773278) or (107977023) or (100771648) | -
Steroid 11-beta-hydroxylase | 11-deoxycorticosterone + H+ + NADPH(-4) + 2 O2 => 2 H2O + NADP(-3) + aldosterone | mitochondrion | 1.14.15.4 | (100768882) or (100773278) or (107977023) or (100771648) | -
Cytochrome P450 17A1 | H+ + NADPH(-4) + O2 + pregnenolone => NADP(-3) + H2O + 17alpha-hydroxypregnenolone | endoplasmic reticulum | 1.14.14.19 | 100758683 | -
Cytochrome P450 17A1 | NADPH(-4) + O2 + 17alpha-hydroxypregnenolone => NADP(-3) + H2O + 3beta-hydroxyandrost-5-en-17-one + acetate | endoplasmic reticulum | 1.14.14.19 | 100758683 and 100689241 | -
Steryl-sulfatase | H2O + 3beta-hydroxyandrost-5-en-17-one 3-sulfate(1-) => H+ + 3beta-hydroxyandrost-5-en-17-one + sulfate | endoplasmic reticulum | 3.1.6.2 | - | -
testosterone sulfotransferase | 3'-Phosphoadenosine 5'-phosphosulfate; (2R,3S,4R,5R)-5-(6-amino-9H-purin-9-yl)-4-hydroxy-2-({[(sulfonatooxy)phosphinato]oxy}methyl)oxolan-3-yl phosphate + testosterone => H+ + adenosine 3',5'-bismonophosphate(4-) + testosterone sulfate | cytosol | 2.8.2.1 | (100753164) or (100751624) or (100751331) or (100751913) | -
UDP-glucuronosyltransferase 1-10 precursor, microsomal | bilirubin(2-) + 2 H+ + UDP-alpha-D-glucuronate(3-) <=> UDP + Bilirubin monoglucuronide | endoplasmic reticulum | 2.4.1.17 | 100755423 | -
UDP-glucuronosyltransferase 1-10 precursor, microsomal | bilirubin(2-) + 2 UDP-alpha-D-glucuronate(3-) => bis(beta-glucosyluronate)bilirubin + 2 UDP | endoplasmic reticulum | 2.4.1.17 | 100755423 | -
UDP-glucuronosyltransferase 1-10 precursor, microsomal | UDP-alpha-D-glucuronate(3-) + 3alpha-hydroxy-5beta-androstan-17-one => 3alpha-hydroxy-5beta-androstan-17-one 3-glucosiduronic acid + UDP | endoplasmic reticulum | 2.4.1.17 | 100763538 | -
UDP-glucuronosyltransferase 1-10 precursor, microsomal | Estriol c + UDP-alpha-D-glucuronate(3-) => 16-Glucuronide-estriol + UDP | endoplasmic reticulum | 2.4.1.17 | 100763538 | -
aldo-keto reductase family 1, member C1 (chlordecone reductase; 3-alpha hydroxysteroid dehydrogenase, type I; dihydrodiol dehydrogenase 4) | H+ + NADPH(-4) + progesterone => NADP(-3) + (20S)-20-hydroxypregn-4-en-3-one | cytosol | 1.1.1.149 | 100770100 | -
testicular 17-beta-hydroxysteroid dehydrogenase | H+ + NADPH(-4) + Estrone cytosol <=> NADP(-3) + Estradiol c | cytosol | 1.1.1.62 | (100750866) or (100766230) | -
steroid sulfotransferase | 3'-Phosphoadenosine 5'-phosphosulfate; (2R,3S,4R,5R)-5-(6-amino-9H-purin-9-yl)-4-hydroxy-2-({[(sulfonatooxy)phosphinato]oxy}methyl)oxolan-3-yl phosphate + cholesterol => H+ + adenosine 3',5'-bismonophosphate(4-) + cholesterol sulfate | cytosol | 2.8.2.2 | 100774216 | -
Steryl-sulfatase | H2O + cholesterol sulfate => H+ + cholesterol + sulfate | cytosol | 3.1.6.2 | - | -
Dehydroepiandrosterone sulfotransferase | 3'-Phosphoadenosine 5'-phosphosulfate; (2R,3S,4R,5R)-5-(6-amino-9H-purin-9-yl)-4-hydroxy-2-({[(sulfonatooxy)phosphinato]oxy}methyl)oxolan-3-yl phosphate + 3beta-hydroxyandrost-5-en-17-one => H+ + adenosine 3',5'-bismonophosphate(4-) + 3beta-hydroxyandrost-5-en-17-one 3-sulfate(1-) | cytosol | 2.8.2.2 | - | -
Steryl-sulfatase | H2O + 3beta-hydroxyandrost-5-en-17-one 3-sulfate(1-) => H+ + 3beta-hydroxyandrost-5-en-17-one + sulfate | cytosol | 3.1.6.2 | - | -
Estrogen sulfotransferase | 3'-Phosphoadenosine 5'-phosphosulfate; (2R,3S,4R,5R)-5-(6-amino-9H-purin-9-yl)-4-hydroxy-2-({[(sulfonatooxy)phosphinato]oxy}methyl)oxolan-3-yl phosphate + Estrone cytosol => H+ + adenosine 3',5'-bismonophosphate(4-) + estrone 3-sulfate(1-) | cytosol | 2.8.2.4 | 100769643 | -
Steryl-sulfatase | H2O + estrone 3-sulfate(1-) => H+ + Estrone cytosol + sulfate | cytosol | 3.1.6.2 | - | -
3 beta-hydroxysteroid dehydrogenase/delta 5-->4-isomerase type I | NAD(1-) + pregnenolone => H+ + NADH(2-) + progesterone | cytosol | 1.1.1.145 | (103163008) or (100770922) | -
steroid sulfotransferase | 3'-Phosphoadenosine 5'-phosphosulfate; (2R,3S,4R,5R)-5-(6-amino-9H-purin-9-yl)-4-hydroxy-2-({[(sulfonatooxy)phosphinato]oxy}methyl)oxolan-3-yl phosphate + pregnenolone => H+ + adenosine 3',5'-bismonophosphate(4-) + pregnenolone sulfate | cytosol | 2.8.2.2 | 100774216 | -
Steryl-sulfatase | H2O + pregnenolone sulfate => H+ + sulfate + pregnenolone | cytosol | 3.1.6.2 | - | -

Genes: 100753164, 100751624, 100751331, 100751913, 100770100, 100774216, 100769643, 100762502, 100766725, 100750866, 100766230, 100751897, 100751291, 100767644, 100767580, 100762147, 103163008, 100770922, 100772588, 100752606, 100773278, 100751853, 100768882, 107977023, 100771648, 100758683, 100689241, 100769024, 100759241, 100766524, 100751269, 100767691, 100761447, 100766917, 100770660, 100755423, 100763538, 100762380, 100751325, 100751798, 100763430, 103163585, 100750340, 100762963

Subsystem: STEROID METABOLISM